EMBL GEMs Bilophila wadsworthia ATCC 49260: Lipopolysaccharide Biosynthesis / Recycling
Organism: Bilophila wadsworthia ATCC 49260
54 reactions and 23 genes.
The model file names no subsystems; reactions are grouped by the subsystem or pathway that their identifiers have in BiGG, VMH, KEGG or MetaCyc, so a group may be only a fragment of its pathway.

- D-Arabinose 5-phosphate + H2O + Phosphoenolpyruvate -> 3-Deoxy-D-manno-octulosonate 8-phosphate + Phosphate in the cytosol. 3-deoxy -D-manno-octulosonic -acid 8-phosphate synthase (EC 2.5.1.55), encoded by WP_029435018.1.
- H2O + 3-Deoxy-D-manno-octulosonate 8-phosphate -> 3-Deoxy-D-manno-2-octulosonate + Phosphate in the cytosol. 3-deoxy-manno-octulosonate-8-phosphatase (EC 3.1.3.45), encoded by WP_034506215.1.
- CTP + 3-Deoxy-D-manno-2-octulosonate -> CMP-3-deoxy-D-manno-octulosonate + Diphosphate in the cytosol. 3-deoxy-manno-octulosonate cytidylyltransferase (EC 2.7.7.38), encoded by WP_005030549.1 or WP_081847488.1.
- CMP-3-deoxy-D-manno-octulosonate + 2,3,2'3'-Tetrakis(beta-hydroxymyristoyl)-D-glucosaminyl-1,6-beta-D-glucosamine 1,4'-bisphosphate -> CMP + H+ + KDO-lipid IV(A) in the cytosol. 3-deoxy-D-manno-octulosonic acid transferase (EC 2.4.99.12), encoded by WP_029436947.1.
- CMP-3-deoxy-D-manno-octulosonate + KDO-lipid IV(A) -> CMP + H+ + KDO(2)-lipid IV(A) in the cytosol. 3-deoxy-D-manno-octulosonic acid transferase (EC 2.4.99.13), encoded by WP_029436947.1.
- Dodecanoyl-ACP (n-C12:0ACP) + KDO(2)-lipid IV(A) -> Acyl carrier protein + KDO(2)-lipid IV(A) with laurate in the cytosol. Endotoxin Synthesis (lauroyl transferase) (EC 2.3.1.241), no gene assigned.
- (R)-3-Hydroxytetradecanoyl-[acyl-carrier protein] + UDP-N-acetyl-D-glucosamine <-> Acyl carrier protein + UDP-3-O-(3-hydroxytetradecanoyl)-N-acetylglucosamine in the cytosol. UDP-N-acetylglucosamine acyltransferase (EC 2.3.1.129), encoded by WP_029434576.1 or (acpP and WP_029434576.1).
- (R)-3-Hydroxytetradecanoyl-[acyl-carrier protein] + UDP-2-N-acetylglucose-2,3-diamine <-> Acyl carrier protein + H+ + UDP-3-N-(3-hydroxytetradecanoyl)-2-N-acetylglucosediamine in the cytosol. UDP-2-N-acetylglucose-2,3-diamine acyltransferase, encoded by WP_029434576.1.
- H2O + UDP-3-N-(3-hydroxytetradecanoyl)-2-N-acetylglucosediamine -> Acetate + UDP-3-N-(3-hydroxytetradecanoyl)-glucose-2,3-diamine in the cytosol. UDP-3-N-2-N-acetylglucosediamine deacetylase, no gene assigned.
- (R)-3-Hydroxytetradecanoyl-[acyl-carrier protein] + UDP-3-N-(3-hydroxytetradecanoyl)-glucose-2,3-diamine -> Acyl carrier protein + H+ + UDP-2,3-bis(3-hydroxytetradecanoyl)glucosediamine in the cytosol. UDP-3-N-(3-hydroxymyristoyl)glucosediamine 2-N-acyltransferase, encoded by WP_005028875.1.
- 2,3-Bis(3-hydroxytetradecanoyl)-beta-D-glucosediamine 1-phosphate + UDP-2,3-bis(3-hydroxytetradecanoyl)glucosediamine -> H+ + UDP + Lipid A Disaccharide (glucosediaminyl) in the cytosol. Lipid A disaccaride synthase (glucosediaminyl), encoded by WP_029436371.1.
- ATP + Lipid A Disaccharide (glucosediaminyl) -> ADP + H+ + 2,3,2'3'-Tetrakis(beta-hydroxymyristoyl)-D-glucosaminyl-1,6-beta-D-glucosediaminyl 1,4'-bisphosphate in the cytosol. Tetraacyldisaccharide 4'kinase (glucosediaminyl), encoded by WP_029435224.1.
- CMP-3-deoxy-D-manno-octulosonate + 2,3,2'3'-Tetrakis(beta-hydroxymyristoyl)-D-glucosaminyl-1,6-beta-D-glucosediaminyl 1,4'-bisphosphate -> CMP + H+ + KDO-lipid IV(A) (glucosediaminyl) in the cytosol. 3-deoxy-D-manno-octulosonic acid transferase (glucosediaminyl), encoded by WP_029436947.1.
- CMP-3-deoxy-D-manno-octulosonate + KDO-lipid IV(A) (glucosediaminyl) -> CMP + H+ + KDO(2)-lipid IV(A) (glucosediaminyl) in the cytosol. 3-deoxy-D-manno-octulosonic acid transferase (glucosediaminyl), encoded by WP_029436947.1.
- Dodecanoyl-ACP (n-C12:0ACP) + KDO(2)-lipid IV(A) (glucosediaminyl) -> Acyl carrier protein + KDO(2)-lipid IV(A) with laurate (glucosediaminyl) in the cytosol. Endotoxin Synthesis (lauroyl transferase) (glucosediaminyl), no gene assigned.
- Myristoyl-ACP (n-C14:0ACP) + KDO(2)-lipid IV(A) with laurate (glucosediaminyl) -> Acyl carrier protein + KDO(2)-lipid (A) (glucosediaminyl) in the cytosol. Endotoxin Synthesis (myristoyl transferase) (glucosediaminyl), no gene assigned.
- ADP-L-glycero-D-manno-heptose + KDO(2)-lipid (A) (glucosediaminyl) -> ADP + H+ + Heptosyl-kdo2-lipidA (glucosediaminyl) in the cytosol. Heptosyltransferase I (LPS core synthesis) (glucosediaminyl), encoded by WP_029435510.1.
- ADP-L-glycero-D-manno-heptose + Heptosyl-kdo2-lipidA (glucosediaminyl) -> ADP + H+ + Heptosyl-heptosyl-kdo2-lipidA (glucosediaminyl) in the cytosol. Heptosyltransferase II (LPS core synthesis) (glucosediaminyl), encoded by WP_029435929.1.
- UDPglucose + Heptosyl-heptosyl-kdo2-lipidA (glucosediaminyl) -> H+ + UDP + Glucosyl-heptosyl-heptosyl-kdo2-lipidA (glucosediamine) in the cytosol. Glucosyltransferase (LPS core synthesis) (glucosediamine) (glucosyl-(1->4Hep1)-heptosyl-(1->3)-heptosyl-(1->5)-kdo2-lipidA), encoded by WP_029435481.1.
- ADP-L-glycero-D-manno-heptose + Glucosyl-heptosyl-heptosyl-kdo2-lipidA (glucosediamine) -> ADP + H+ + Heptosyl-glucosyl-heptosyl-heptosyl-kdo2-lipidA (glucosediamine) in the cytosol. Heptosyltransferase (LPS core synthesis) (glucosediamine) (heptosyl-(1->3Hep2)-glucosyl-(1->4Hep1)-heptosyl-(1->3)-heptosyl-(1->5)-kdo2-lipidA), no gene assigned.
- ATP [cytosol] + H2O [cytosol] + Heptosyl-glucosyl-heptosyl-heptosyl-kdo2-lipidA (glucosediamine) [cytosol] -> ADP [cytosol] + H+ [cytosol] + Phosphate [cytosol] + Heptosyl-glucosyl-heptosyl-heptosyl-kdo2-lipidA (glucosediamine) [periplasm]. Geobacter metallireucens modelified lipid A transport via ABC system (periplasm), encoded by WP_029436451.1.
- Undecaprenyl phosphate-4-amino-4-deoxy-L-arabinose + Heptosyl-glucosyl-heptosyl-heptosyl-kdo2-lipidA (glucosediamine) -> Undecaprenyl phosphate + 4-Amino-4-deoxy-L-arabinose modified core oligosaccharide lipid A (G. metallireducens, variant 2) in the periplasm. 4-amino-4-deoxy-L-arabinotransferase (LPS lipid A modification, periplasmic face of membrane)), no gene assigned.
- ATP [cytosol] + H2O [cytosol] + 4-Amino-4-deoxy-L-arabinose modified core oligosaccharide lipid A (G. metallireducens, variant 2) [periplasm] -> ADP [cytosol] + H+ [cytosol] + Phosphate [cytosol] + 4-Amino-4-deoxy-L-arabinose modified core oligosaccharide lipid A (G. metallireducens, variant 2) [extracellular space]. G. metallireducens core lipid A transport via ABC system (periplasm to extracellular), no gene assigned.
- Undecaprenyl phosphate [periplasm] -> Undecaprenyl phosphate [cytosol]. Undecaprenyl phosphate transport (cytoplasm to periplasm), no gene assigned.
- Undecaprenyl phosphate + UDPgalactose -> UMP + Undecaprenyl-diphosphate-galactose in the cytosol. Galactosyltransferase LPS O antigen biosynthesis, no gene assigned.
- DTDP-L-rhamnose + Undecaprenyl-diphosphate-galactose -> DTDP + H+ + Undecaprenyl-diphosphate-galactose-rhamnose in the cytosol. Rhamnosyl transferase LPS O antigen biosynthesis, no gene assigned.
- GDP-D-mannose + Undecaprenyl-diphosphate-galactose-rhamnose -> GDP + H+ + Undecaprenyl-diphosphate-galactose-rhamnose-mannose in the cytosol. Mannosyl transferase LPS O antigen biosynthesis, no gene assigned.
- Undecaprenyl-diphosphate-galactose-rhamnose-mannose + CDP-abequose -> CDP + H+ + Undecaprenyl diphosphate galactose-rhamnose-mannose-abequose in the cytosol. Abequosyl transferase LPS O antigen biosynthesis, no gene assigned.
- H2O + UDP-2,3-bis(3-hydroxytetradecanoyl)glucosediamine -> 2 H+ + UMP + 2,3-Bis(3-hydroxytetradecanoyl)-beta-D-glucosediamine 1-phosphate in the cytosol. UDP-N-2,N-3-di-(3-hydroxyacyl)glucosediamine pyrophosphatase, no gene assigned.
- H2O + UDP-3-O-(3-hydroxytetradecanoyl)-N-acetylglucosamine -> Acetate + UDP-3-O-(3-hydroxytetradecanoyl)-D-glucosamine in the cytosol. UDP-3-O-acetylglucosamine deacetylase (EC 3.5.1.108), encoded by WP_005030485.1.
- (R)-3-Hydroxytetradecanoyl-[acyl-carrier protein] + UDP-3-O-(3-hydroxytetradecanoyl)-D-glucosamine -> Acyl carrier protein + H+ + UDP-2,3-bis(3-hydroxytetradecanoyl)glucosamine in the cytosol. UDP-3-O-(3-hydroxymyristoyl)glucosamine acyltransferase (EC 2.3.1.191), encoded by WP_005028875.1.
- 2,3-Bis(3-hydroxytetradecanoyl)-beta-D-glucosaminyl 1-phosphate + UDP-2,3-bis(3-hydroxytetradecanoyl)glucosamine -> H+ + Lipid A Disaccharide + UDP in the cytosol. Lipid A disaccaride synthase (EC 2.4.1.182), encoded by WP_029436371.1.
- ATP + Lipid A Disaccharide -> ADP + H+ + 2,3,2'3'-Tetrakis(beta-hydroxymyristoyl)-D-glucosaminyl-1,6-beta-D-glucosamine 1,4'-bisphosphate in the cytosol. Tetraacyldisaccharide 4'kinase (EC 2.7.1.130), encoded by WP_029435224.1.
- H2O + UDP-2,3-bis(3-hydroxytetradecanoyl)glucosamine -> 2 H+ + 2,3-Bis(3-hydroxytetradecanoyl)-beta-D-glucosaminyl 1-phosphate + UMP in the cytosol. UDP-sugar hydrolase (EC 3.6.1.54), no gene assigned.
- KDO(2)-lipid IV(A) with laurate + Myristoyl-ACP (n-C14:0ACP) -> Acyl carrier protein + KDO(2)-lipid (A) in the cytosol. Endotoxin Synthesis (myristoyl transferase) (EC 2.3.1.243), no gene assigned.
- ADP-L-glycero-D-manno-heptose + KDO(2)-lipid (A) -> ADP + H+ + Heptosyl-kdo2-lipidA in the cytosol. Heptosyltransferase I (LPS core synthesis) (EC 2.4), encoded by WP_029435510.1.
- ADP-L-glycero-D-manno-heptose + Heptosyl-kdo2-lipidA -> ADP + H+ + Heptosyl-heptosyl-kdo2-lipidA in the cytosol. Heptosyltransferase II (LPS core synthesis) (EC 2), encoded by WP_029435929.1.
- Heptosyl-heptosyl-kdo2-lipidA + UDPglucose -> H+ + UDP + Glucosyl-heptosyl-heptosyl-kdo2-lipidA in the cytosol. Glucosyltransferase (LPS core synthesis) (glucosyl-(1->4Hep1)-heptosyl-(1->3)-heptosyl-(1->5)-kdo2-lipidA), encoded by WP_029435481.1.
- ADP-L-glycero-D-manno-heptose + Glucosyl-heptosyl-heptosyl-kdo2-lipidA -> ADP + H+ + Heptosyl-glucosyl-heptosyl-heptosyl-kdo2-lipidA in the cytosol. Heptosyltransferase (LPS core synthesis) (heptosyl-(1->3Hep2)-glucosyl-(1->4Hep1)-heptosyl-(1->3)-heptosyl-(1->5)-kdo2-lipidA), no gene assigned.
- ATP [cytosol] + H2O [cytosol] + Heptosyl-glucosyl-heptosyl-heptosyl-kdo2-lipidA [cytosol] -> ADP [cytosol] + H+ [cytosol] + Phosphate [cytosol] + Heptosyl-glucosyl-heptosyl-heptosyl-kdo2-lipidA [periplasm]. Geobacter metallireucens modelified lipid A transport via ABC system (periplasm), encoded by WP_029436451.1.
- Undecaprenyl phosphate-4-amino-4-deoxy-L-arabinose + Heptosyl-glucosyl-heptosyl-heptosyl-kdo2-lipidA -> Undecaprenyl phosphate + 4-Amino-4-deoxy-L-arabinose modified core oligosaccharide lipid A (G. metallireducens, variant 1) in the periplasm. 4-amino-4-deoxy-L-arabinotransferase (LPS lipid A modification, periplasmic face of membrane)), no gene assigned.
- ATP [cytosol] + H2O [cytosol] + 4-Amino-4-deoxy-L-arabinose modified core oligosaccharide lipid A (G. metallireducens, variant 1) [periplasm] -> ADP [cytosol] + H+ [cytosol] + Phosphate [cytosol] + 4-Amino-4-deoxy-L-arabinose modified core oligosaccharide lipid A (G. metallireducens, variant 1) [extracellular space]. G. metallireducens core lipid A transport via ABC system (periplasm to extracellular), no gene assigned.
- ATP [cytosol] + H2O [cytosol] + KDO(2)-lipid (A) [cytosol] -> ADP [cytosol] + H+ [cytosol] + Phosphate [cytosol] + KDO(2)-lipid (A) [periplasm]. Lipid A transport via ABC system (periplasm), encoded by WP_029436451.1.
- KDO(2)-lipid (A) [periplasm] -> KDO(2)-lipid (A) [extracellular space]. Lipid A transport via vector (periplasm to extracellular), no gene assigned.
- Sedoheptulose 7-phosphate -> D-Glycero-D-manno-heptose 7-phosphate in the cytosol. Sedoheptulose 7-phosphate isomerase (EC 5.3.1.28), encoded by WCP94_RS03395.
- ATP + D-Glycero-D-manno-heptose 7-phosphate -> ADP + D-Glycero-D-manno-heptose 1,7-bisphosphate + H+ in the cytosol. D-glycero-D-manno-heptose 7-phosphate kinase, encoded by WCP94_RS08460 or WP_005028080.1 or WP_029436056.1.
- D-Glycero-D-manno-heptose 1,7-bisphosphate + H2O -> D-Glycero-D-manno-heptose 1-phosphate + Phosphate in the cytosol. D-glycero-D-manno-heptose 1,7-bisphosphate phosphatase, encoded by WP_029435604.1.
- ATP + D-Glycero-D-manno-heptose 1-phosphate + H+ -> ADP-D-glycero-D-manno-heptose + Diphosphate in the cytosol. D-glycero-D-manno-hepose 1-phosphate adenyltransferase (EC 2.7.7.70), encoded by WCP94_RS08460 or WP_005028080.1 or WP_029436056.1.
- ADP-D-glycero-D-manno-heptose -> ADP-L-glycero-D-manno-heptose in the cytosol. ADP-D-glycero-D-manno-heptose epimerase (EC 5.1.3.20), encoded by WP_029436821.1.
- NAD+ + UDP-N-acetyl-D-glucosamine <-> H+ + NADH + UDP-2-acetamido-2-deoxy-alpha-D-ribo-hexopyranos-3-ulose in the cytosol. UDP-N-acetylglucosamine 3-dehydrogenase, NAD-dependent, no gene assigned.
- L-Glutamate + UDP-2-acetamido-2-deoxy-alpha-D-ribo-hexopyranos-3-ulose <-> 2-Oxoglutarate + UDP-2-N-acetylglucose-2,3-diamine in the cytosol. UDP-2-acetamido-2-deoxy-alpha-D-ribo-hexopyranos-3-ulose 3-aminotransferase, encoded by WP_029435480.1.
- L-Glutamate + UDP-4-keto-pyranose <-> 2-Oxoglutarate + Uridine 5''-diphospho-{beta}-4-deoxy-4-amino-L-arabinose in the cytosol. UDP-4''-ketopentose:UDP-4-amino-4-deoxy-L-arabinose aminotransferase (EC 2.6.1.87), encoded by WP_005028086.1.
- NAD+ + UDP-D-glucuronate -> CO2 + NADH + UDP-4-keto-pyranose in the cytosol. UDP-glucuronate C-4'' decarboxylase (EC 1.1.1.305), no gene assigned.
- Undecaprenyl phosphate-4-amino-4-deoxy-L-arabinose [cytosol] -> Undecaprenyl phosphate-4-amino-4-deoxy-L-arabinose [periplasm]. Transport (cytoplasm to periplasm), no gene assigned.

Genes: WP_029436821.1, WP_029435481.1, WP_029436451.1, WCP94_RS08460, WP_005028080.1, WP_029436056.1, WP_029435604.1, WP_029435510.1, WP_029435929.1, WP_005030549.1, WP_081847488.1, WP_034506215.1, WP_029435018.1, WP_029436371.1, WP_029436947.1, WCP94_RS03395, WP_029435224.1, WP_005028875.1, WP_029435480.1, WP_029434576.1, acpP, WP_005028086.1, WP_005030485.1